Pathway: Microbial metabolism in diverse environments - Chlamydia trachomatis L2b/Ams2
KEGG pathway ctla01120
Organism: Chlamydia trachomatis L2b/Ams2 (Prokaryotes > Bacteria > Chlamydiota > Chlamydia)
The steps and any description are KEGG's general ones. This genome's genes are matched to them by orthology.
Class: Pathway map

[Pentose phosphate pathway (Pentose phosphate cycle) (module M00004, complete in this genome)]
(1) beta-D-Glucose 6-phosphate <=> D-Glucono-1,5-lactone 6-phosphate. beta-D-Glucose 6-phosphate + NADP+ <=> D-Glucono-1,5-lactone 6-phosphate + NADPH + H+ (R02736, EC 1.1.1.363, 1.1.1.49). Catalysed by glucose-6-phosphate 1-dehydrogenase: L2BAMS2_00186. Alternatively: beta-D-Glucose 6-phosphate + NAD+ <=> D-Glucono-1,5-lactone 6-phosphate + NADH + H+ (R10907, EC 1.1.1.363). Catalysed by glucose-6-phosphate 1-dehydrogenase: L2BAMS2_00186.
(2) D-Glucono-1,5-lactone 6-phosphate <=> 6-Phospho-D-gluconate. D-Glucono-1,5-lactone 6-phosphate + H2O <=> 6-Phospho-D-gluconate (R02035, EC 3.1.1.31). Catalysed by 6-phosphogluconolactonase: L2BAMS2_00187.
(3) 6-Phospho-D-gluconate <=> D-Ribulose 5-phosphate. 6-Phospho-D-gluconate + NADP+ <=> D-Ribulose 5-phosphate + CO2 + NADPH + H+ (R01528, EC 1.1.1.44). Catalysed by 6-phosphogluconate dehydrogenase: L2BAMS2_00066. Alternatively: 6-Phospho-D-gluconate + NAD+ <=> D-Ribulose 5-phosphate + CO2 + NADH + H+ (R10221, EC 1.1.1.343). Catalysed by 6-phosphogluconate dehydrogenase: L2BAMS2_00066.
(4) D-Ribulose 5-phosphate <=> D-Xylulose 5-phosphate (R01529, EC 5.1.3.1). Catalysed by ribulose-phosphate 3-epimerase: L2BAMS2_00123.
(5) From the product of step 3: D-Ribulose 5-phosphate <=> D-Ribose 5-phosphate. D-Ribose 5-phosphate <=> D-Ribulose 5-phosphate (R01056, EC 5.3.1.6). Catalysed by ribose 5-phosphate isomerase A: L2BAMS2_00216.
(6) D-Ribose 5-phosphate + D-Xylulose 5-phosphate <=> Sedoheptulose 7-phosphate + D-Glyceraldehyde 3-phosphate. Sedoheptulose 7-phosphate + D-Glyceraldehyde 3-phosphate <=> D-Ribose 5-phosphate + D-Xylulose 5-phosphate (R01641, EC 2.2.1.1). Catalysed by transketolase: L2BAMS2_00797.
(7) Sedoheptulose 7-phosphate + D-Glyceraldehyde 3-phosphate <=> D-Erythrose 4-phosphate + D-Fructose 6-phosphate (R08575, EC 2.2.1.2). Catalysed by transaldolase: L2BAMS2_00318.
(8) D-Erythrose 4-phosphate + D-Xylulose 5-phosphate <=> D-Fructose 6-phosphate + D-Glyceraldehyde 3-phosphate. D-Fructose 6-phosphate + D-Glyceraldehyde 3-phosphate <=> D-Erythrose 4-phosphate + D-Xylulose 5-phosphate (R01067, EC 2.2.1.1). Catalysed by transketolase: L2BAMS2_00797.
(9) D-Fructose 6-phosphate <=> alpha-D-Glucose 6-phosphate. alpha-D-Glucose 6-phosphate <=> D-Fructose 6-phosphate (R13199, EC 5.3.1.9). Catalysed by glucose-6-phosphate isomerase: L2BAMS2_00391.
(10) alpha-D-Glucose 6-phosphate <=> beta-D-Glucose 6-phosphate (R02739, EC 5.3.1.9). Catalysed by glucose-6-phosphate isomerase: L2BAMS2_00391.

[Reductive pentose phosphate cycle (Calvin cycle) (module M00165, partly present)]
(1) CO2 + D-Ribulose 1,5-bisphosphate <=> 3-Phospho-D-glycerate. Reaction R00024. No gene is listed for this step.
(2) 3-Phospho-D-glycerate <=> 3-Phospho-D-glyceroyl phosphate. ATP + 3-Phospho-D-glycerate <=> ADP + 3-Phospho-D-glyceroyl phosphate (R01512, EC 2.7.2.3). Catalysed by phosphoglycerate kinase: L2BAMS2_00732.
(3) 3-Phospho-D-glyceroyl phosphate <=> D-Glyceraldehyde 3-phosphate. D-Glyceraldehyde 3-phosphate + Orthophosphate + NAD+ <=> 3-Phospho-D-glyceroyl phosphate + NADH + H+ (R01061, EC 1.2.1.12). Catalysed by glyceraldehyde 3-phosphate dehydrogenase (phosphorylating): L2BAMS2_00531.
(4) D-Glyceraldehyde 3-phosphate <=> Glycerone phosphate (R01015, EC 5.3.1.1). Catalysed by triosephosphate isomerase (TIM): L2BAMS2_00337.
(5) D-Glyceraldehyde 3-phosphate + Glycerone phosphate <=> D-Fructose 1,6-bisphosphate. D-Fructose 1,6-bisphosphate <=> Glycerone phosphate + D-Glyceraldehyde 3-phosphate (R01068, EC 4.1.2.13). Catalysed by fructose-bisphosphate aldolase, class I: L2BAMS2_00218.
(6) D-Fructose 1,6-bisphosphate <=> D-Fructose 6-phosphate. Reaction R00762. No gene is listed for this step.
(7) D-Fructose 6-phosphate + D-Glyceraldehyde 3-phosphate <=> D-Erythrose 4-phosphate + D-Xylulose 5-phosphate. Reaction R01067 (L2BAMS2_00797), as in step 8 of module M00004.
(8) D-Erythrose 4-phosphate + Glycerone phosphate <=> Sedoheptulose 1,7-bisphosphate. Sedoheptulose 1,7-bisphosphate <=> Glycerone phosphate + D-Erythrose 4-phosphate (R01829, EC 4.1.2.13). Catalysed by fructose-bisphosphate aldolase, class I: L2BAMS2_00218.
(9) From the product of step 7: D-Erythrose 4-phosphate + D-Fructose 6-phosphate <=> Sedoheptulose 7-phosphate + D-Glyceraldehyde 3-phosphate. Reaction R08575 (L2BAMS2_00318), as in step 7 of module M00004.
(10) From the product of step 8: Sedoheptulose 1,7-bisphosphate <=> Sedoheptulose 7-phosphate. Reaction R01845. No gene is listed for this step.
(11) Sedoheptulose 7-phosphate + D-Glyceraldehyde 3-phosphate <=> D-Ribose 5-phosphate + D-Xylulose 5-phosphate. Reaction R01641 (L2BAMS2_00797), as in step 6 of module M00004.
(12) D-Ribose 5-phosphate <=> D-Ribulose 5-phosphate. Reaction R01056 (L2BAMS2_00216), as in step 5 of module M00004.
(13) From the product of step 11: D-Xylulose 5-phosphate <=> D-Ribulose 5-phosphate. Reaction R01529 (L2BAMS2_00123), as in step 4 of module M00004.
(14) D-Ribulose 5-phosphate <=> D-Ribulose 1,5-bisphosphate. Reaction R01523. No gene is listed for this step.

[Further reactions]
* Acetyl-CoA <=> Malonyl-CoA. ATP + Acetyl-CoA + HCO3- <=> ADP + Orthophosphate + Malonyl-CoA (R00742, EC 6.4.1.2). Catalysed by acetyl-CoA carboxylase, biotin carboxylase subunit: L2BAMS2_00126; acetyl-CoA carboxylase carboxyl transferase subunit alpha: L2BAMS2_00270; acetyl-CoA carboxylase carboxyl transferase subunit beta: L2BAMS2_00298; acetyl-CoA carboxylase biotin carboxyl carrier protein: L2BAMS2_00125.
* Succinate <=> Fumarate. Quinone + Succinate <=> Hydroquinone + Fumarate (R02164, EC 1.3.5.1). Catalysed by succinate dehydrogenase flavoprotein subunit: L2BAMS2_00619; succinate dehydrogenase iron-sulfur subunit: L2BAMS2_00618; succinate dehydrogenase cytochrome b subunit: L2BAMS2_00620.
* Fumarate <=> (S)-Malate. (S)-Malate <=> Fumarate + H2O (R01082, EC 4.2.1.2). Catalysed by fumarate hydratase, class II: L2BAMS2_00912.
* Oxaloacetate <=> (S)-Malate. (S)-Malate + NAD+ <=> Oxaloacetate + NADH + H+ (R00342, EC 1.1.1.37). Catalysed by malate dehydrogenase: L2BAMS2_00389.
* Succinate <=> Succinyl-CoA. ATP + Succinate + CoA <=> ADP + Orthophosphate + Succinyl-CoA (R00405, EC 6.2.1.5). Catalysed by succinyl-CoA synthetase alpha subunit: L2BAMS2_00875; succinyl-CoA synthetase beta subunit: L2BAMS2_00874.
* Glycine <=> L-Serine. 5,10-Methylenetetrahydrofolate + Glycine + H2O <=> Tetrahydrofolate + L-Serine (R00945, EC 2.1.2.1). Catalysed by glycine hydroxymethyltransferase: L2BAMS2_00450.
* 2-Phospho-D-glycerate <=> Phosphoenolpyruvate. 2-Phospho-D-glycerate <=> Phosphoenolpyruvate + H2O (R00658, EC 4.2.1.11). Catalysed by enolase 1/2/3: L2BAMS2_00614.
* 10-Formyltetrahydrofolate <=> 5,10-Methenyltetrahydrofolate. 5,10-Methenyltetrahydrofolate + H2O <=> 10-Formyltetrahydrofolate + H+ (R01655, EC 3.5.4.9). Catalysed by methylenetetrahydrofolate dehydrogenase (NADP+) / methenyltetrahydrofolate cyclohydrolase: L2BAMS2_00081.
* 5,10-Methenyltetrahydrofolate <=> 5,10-Methylenetetrahydrofolate. 5,10-Methylenetetrahydrofolate + NADP+ <=> 5,10-Methenyltetrahydrofolate + NADPH (R01220, EC 1.5.1.5). Catalysed by methylenetetrahydrofolate dehydrogenase (NADP+) / methenyltetrahydrofolate cyclohydrolase: L2BAMS2_00081.
* (2R)-3-Sulfolactate <=> 3-Sulfopyruvate. (2R)-3-Sulfolactate + NAD+ <=> 3-Sulfopyruvate + NADH + H+ (R07136, EC 1.1.1.37). Catalysed by malate dehydrogenase: L2BAMS2_00389.
* L-Aspartate <=> 4-Phospho-L-aspartate. ATP + L-Aspartate <=> ADP + 4-Phospho-L-aspartate (R00480, EC 2.7.2.4). Catalysed by aspartate kinase: L2BAMS2_00375.
* 4-Phospho-L-aspartate <=> L-Aspartate 4-semialdehyde. L-Aspartate 4-semialdehyde + Orthophosphate + NADP+ <=> 4-Phospho-L-aspartate + NADPH + H+ (R02291, EC 1.2.1.11). Catalysed by aspartate-semialdehyde dehydrogenase: L2BAMS2_00376.
* D-Fructose 6-phosphate <=> D-Fructose 1,6-bisphosphate. ATP + D-Fructose 6-phosphate <=> ADP + D-Fructose 1,6-bisphosphate (R00756, EC 2.7.1.11). Catalysed by 6-phosphofructokinase 1: L2BAMS2_00206.
* Sulfite <=> Hydrogen sulfide. Hydrogen sulfide + 3 NADP+ + 3 H2O <=> Sulfite + 3 NADPH + 3 H+ (R00858, EC 1.8.1.2). Catalysed by sulfite reductase (NADPH) flavoprotein alpha-component: L2BAMS2_00453.
* Pyruvate <=> Phosphoenolpyruvate. ATP + Pyruvate <=> ADP + Phosphoenolpyruvate (R00200, EC 2.7.1.40). Catalysed by pyruvate kinase: L2BAMS2_00342.
* Pyruvate <=> Acetyl-CoA. Pyruvate + CoA + NAD+ <=> Acetyl-CoA + CO2 + NADH + H+ (R00209, EC 1.2.1.104). Catalysed by pyruvate dehydrogenase E1 component subunit alpha: L2BAMS2_00250; pyruvate dehydrogenase E1 component subunit beta: L2BAMS2_00251; dihydrolipoyl dehydrogenase: L2BAMS2_00584; pyruvate dehydrogenase E2 component (dihydrolipoyllysine-residue acetyltransferase): L2BAMS2_00252.
* Oxaloacetate <=> Phosphoenolpyruvate. GTP + Oxaloacetate <=> GDP + Phosphoenolpyruvate + CO2 (R00431, EC 4.1.1.32). Catalysed by phosphoenolpyruvate carboxykinase (GTP): L2BAMS2_00750.
* Oxaloacetate <=> Phosphoenolpyruvate. ITP + Oxaloacetate <=> IDP + Phosphoenolpyruvate + CO2 (R00726, EC 4.1.1.32). Catalysed by phosphoenolpyruvate carboxykinase (GTP): L2BAMS2_00750.
* 2-Oxoglutarate <=> Succinyl-CoA. 2-Oxoglutarate + CoA + NAD+ <=> Succinyl-CoA + CO2 + NADH + H+ (R08549, EC 1.2.1.105). Catalysed by 2-oxoglutarate dehydrogenase E1 component: L2BAMS2_00056; dihydrolipoyl dehydrogenase: L2BAMS2_00584; 2-oxoglutarate dehydrogenase E2 component (dihydrolipoamide succinyltransferase): L2BAMS2_00057, L2BAMS2_00414.
* L-Glutamate <=> L-Glutamyl-tRNA(Glu). tRNA(Glu) + L-Glutamate + ATP <=> L-Glutamyl-tRNA(Glu) + Diphosphate + AMP (R05578, EC 6.1.1.17). Catalysed by glutamyl-tRNA synthetase: L2BAMS2_00464.
* L-Glutamyl-tRNA(Glu) <=> (S)-4-Amino-5-oxopentanoate. L-Glutamyl-tRNA(Glu) + NADPH + H+ <=> (S)-4-Amino-5-oxopentanoate + tRNA(Glu) + NADP+ (R04109, EC 1.2.1.70). Catalysed by glutamyl-tRNA reductase: L2BAMS2_00696.
* (S)-4-Amino-5-oxopentanoate <=> 5-Aminolevulinate. 5-Aminolevulinate <=> (S)-4-Amino-5-oxopentanoate (R02272, EC 5.4.3.8). Catalysed by glutamate-1-semialdehyde 2,1-aminomutase: L2BAMS2_00213.
* 5-Aminolevulinate <=> Porphobilinogen. 2 5-Aminolevulinate <=> Porphobilinogen + 2 H2O (R00036, EC 4.2.1.24). Catalysed by porphobilinogen synthase: L2BAMS2_00664.
* Porphobilinogen <=> Hydroxymethylbilane. 4 Porphobilinogen + H2O <=> Hydroxymethylbilane + 4 Ammonia (R00084, EC 2.5.1.61). Catalysed by hydroxymethylbilane synthase: L2BAMS2_00304.
* Hydroxymethylbilane <=> Uroporphyrinogen III. Hydroxymethylbilane <=> Uroporphyrinogen III + H2O (R03165, EC 4.2.1.75). Catalysed by uroporphyrinogen-III synthase: L2BAMS2_00451.
* D-Fructose 6-phosphate <=> D-Fructose 1,6-bisphosphate. Diphosphate + D-Fructose 6-phosphate <=> Orthophosphate + D-Fructose 1,6-bisphosphate (R00764, EC 2.7.1.90). Catalysed by diphosphate-dependent phosphofructokinase: L2BAMS2_00208.
* L-Serine <=> 5,10-Methylenetetrahydromethanopterin. L-Serine + 5,6,7,8-Tetrahydromethanopterin <=> 5,10-Methylenetetrahydromethanopterin + Glycine + H2O (R09099, EC 2.1.2.1). Catalysed by glycine hydroxymethyltransferase: L2BAMS2_00450.
* 2-Phospho-D-glycerate <=> 3-Phospho-D-glycerate (R01518, EC 5.4.2.11). Catalysed by 2,3-bisphosphoglycerate-dependent phosphoglycerate mutase: L2BAMS2_00762.
* alpha-D-Glucose 6-phosphate <=> beta-D-Fructose 6-phosphate (R02740, EC 5.3.1.9). Catalysed by glucose-6-phosphate isomerase: L2BAMS2_00391.
* 4-Hydroxybenzoate <=> Phenol. 4-Hydroxybenzoate <=> Phenol + CO2 (R01238, EC 4.1.1.61). Catalysed by flavin prenyltransferase: L2BAMS2_00223; 4-hydroxybenzoate decarboxylase subunit C: L2BAMS2_00086.
* L-Aspartate 4-semialdehyde <=> (2S,4S)-4-Hydroxy-2,3,4,5-tetrahydrodipicolinate. L-Aspartate 4-semialdehyde + Pyruvate <=> (2S,4S)-4-Hydroxy-2,3,4,5-tetrahydrodipicolinate + H2O (R10147, EC 4.3.3.7). Catalysed by 4-hydroxy-tetrahydrodipicolinate synthase: L2BAMS2_00374.
* 3'-Phosphoadenylyl sulfate <=> Adenylyl sulfate. 3'-Phosphoadenylyl sulfate + H2O <=> Adenylyl sulfate + Orthophosphate (R00508, EC 3.1.3.7). Catalysed by 3'(2'), 5'-bisphosphate nucleotidase: L2BAMS2_00822.
* D-Fructose 1-phosphate <=> Glycerone phosphate. D-Fructose 1-phosphate <=> Glycerone phosphate + D-Glyceraldehyde (R02568, EC 4.1.2.13). Catalysed by fructose-bisphosphate aldolase, class I: L2BAMS2_00218.
* LL-2,6-Diaminoheptanedioate <=> meso-2,6-Diaminoheptanedioate (R02735, EC 5.1.1.7). Catalysed by diaminopimelate epimerase: L2BAMS2_00448.
* 2,3,4,5-Tetrahydrodipicolinate <=> (2S,4S)-4-Hydroxy-2,3,4,5-tetrahydrodipicolinate. 2,3,4,5-Tetrahydrodipicolinate + NAD+ + H2O <=> (2S,4S)-4-Hydroxy-2,3,4,5-tetrahydrodipicolinate + NADH + H+ (R04198, EC 1.17.1.8). Catalysed by 4-hydroxy-tetrahydrodipicolinate reductase: L2BAMS2_00377.
* 2,3,4,5-Tetrahydrodipicolinate <=> (2S,4S)-4-Hydroxy-2,3,4,5-tetrahydrodipicolinate. 2,3,4,5-Tetrahydrodipicolinate + NADP+ + H2O <=> (2S,4S)-4-Hydroxy-2,3,4,5-tetrahydrodipicolinate + NADPH + H+ (R04199, EC 1.17.1.8). Catalysed by 4-hydroxy-tetrahydrodipicolinate reductase: L2BAMS2_00377.

[Modules complete in this genome]
* Pentose phosphate pathway (Pentose phosphate cycle) (M00004)
* Pentose phosphate pathway, oxidative phase, glucose-6P => ribulose-5P (M00006)
* Pentose phosphate pathway, non-oxidative phase, fructose-6P => ribose-5P (M00007)
